Sulfur cycle - Brevibacterium spongiae
KEGG pathway bspo01320
Organism: Brevibacterium spongiae (Prokaryotes > Bacteria > Actinomycetota > Brevibacterium)
Genes are placed on KEGG's reference pathway by orthology. The organism may not use every step.
Class: Pathway map

Assimilatory sulfate reduction, sulfate => H2S (module M00176, partly present):
(1) Sulfate => Adenylyl sulfate. ATP + Sulfate <=> Diphosphate + Adenylyl sulfate (R00529, EC 2.7.7.4). Catalysed by sulfate adenylyltransferase subunit 1: L1F31_02940; sulfate adenylyltransferase subunit 2: L1F31_02935.
(2) Adenylyl sulfate => 3'-Phosphoadenylyl sulfate. Reaction R00509. No gene is listed for this step.
(3) 3'-Phosphoadenylyl sulfate => Sulfite. Thioredoxin + 3'-Phosphoadenylyl sulfate <=> Thioredoxin disulfide + Sulfite + Adenosine 3',5'-bisphosphate (R02021, EC 1.8.4.8). Catalysed by phosphoadenosine phosphosulfate reductase: L1F31_02930.
(4) Sulfite => Hydrogen sulfide. Hydrogen sulfide + 6 Oxidized ferredoxin + 3 H2O <=> Sulfite + 6 Reduced ferredoxin + 6 H+ (R00859, EC 1.8.7.1). Catalysed by sulfite reductase (ferredoxin): L1F31_02925.

Further reactions:
* Hydrogen sulfide => L-Cysteine. O-Acetyl-L-serine + Hydrogen sulfide <=> L-Cysteine + Acetate (R00897, EC 2.5.1.47). Catalysed by cysteine synthase: cysK (L1F31_12605).

Modules complete in this genome:
* Cysteine biosynthesis, serine => cysteine (M00021)
